# Phosphatidylcholine Biosynthesis PC(24:1(15Z)/22:6(4Z,7Z,10Z,13Z,16Z,19Z)) (SMP0166825, PW168494)

Organism: Rattus norvegicus
Category: Metabolite Pathway / Metabolic
Propagated by homology from PW015924

## Description
Phosphatidylcholines (PC) are a class of phospholipids that incorporate a phosphocholine headgroup into a diacylglycerol backbone. They are the most abundant phospholipid in eukaryotic cell membranes and has both structural and signalling roles. In eukaryotes, there exist two phosphatidylcholine biosynthesis pathways: the Kennedy pathway and the methylation pathway. The Kennedy pathway begins with the direct phosphorylation of free choline into phosphocholine followed by conversion into CDP-choline and subsequently phosphatidylcholine. It is the major synthesis route in animals. The methylation pathway involves the 3 successive methylations of phosphatidylethanolamine to form phosphatidylcholine. The first reaction of the Kennedy pathway involves the cytosol-localized enzyme choline/ethanolamine kinase catalyzing the conversion of choline into phosphocholine. Second, choline-phosphate cytidylyltransferase, localized to the endoplasmic reticulum membrane, catalyzes the conversion of phosphocholine to CDP-choline. Last, choline/ethanolaminephosphotransferase catalyzes phosphatidylcholine biosynthesis from CDP-choline. It requires either magnesium or manganese ions as cofactors. A parallel Kennedy pathway forms phosphatidylethanolamine from ethanolamine - the only difference being a different enzyme, ethanolamine-phosphate cytidylyltransferase, catalyzing the second step. Phosphatidylethanolamine is also synthesized from phosphatidylserine in the mitochondrial membrane by phosphatidylserine decarboxylase. Phosphatidylethanolamine funnels into the methylation pathway in which phosphatidylethanolamine N-methyltransferase (PEMT) then catalyzes three sequential N-methylation steps to convert phosphatidylethanolamine to phosphatidylcholine. PEMT uses S-adenosyl-L-methionine as a methyl donor.

## Reactions among these elements
1. Ethanolamine + Adenosine triphosphate => O-Phosphoethanolamine + Adenosine diphosphate + Hydrogen Ion; catalyst: Choline/ethanolamine kinase (Chka)
2. Cytidine triphosphate + O-Phosphoethanolamine => Pyrophosphate + CDP-ethanolamine; catalyst: Ethanolamine-phosphate cytidylyltransferase (Pcyt2)
3. CDP-ethanolamine + DG(24:1(15Z)/22:6(4Z,7Z,10Z,13Z,16Z,19Z)/0:0) => Cytidine monophosphate + PE(24:1(15Z)/22:6(4Z,7Z,10Z,13Z,16Z,19Z)); catalyst: Choline/ethanolaminephosphotransferase
4. S-Adenosylmethionine + PE(24:1(15Z)/22:6(4Z,7Z,10Z,13Z,16Z,19Z)) => S-Adenosylhomocysteine + PE-NMe(24:1(15Z)/22:6(4Z,7Z,10Z,13Z,16Z,19Z)); catalyst: Phosphatidylethanolamine N-methyltransferase
5. PE-NMe(24:1(15Z)/22:6(4Z,7Z,10Z,13Z,16Z,19Z)) + S-Adenosylmethionine => PE-NMe2(24:1(15Z)/22:6(4Z,7Z,10Z,13Z,16Z,19Z)) + S-Adenosylhomocysteine; catalyst: Phosphatidylethanolamine N-methyltransferase
6. S-Adenosylmethionine + PE-NMe2(24:1(15Z)/22:6(4Z,7Z,10Z,13Z,16Z,19Z)) => S-Adenosylhomocysteine + PC(24:1(15Z)/22:6(4Z,7Z,10Z,13Z,16Z,19Z)); catalyst: Phosphatidylethanolamine N-methyltransferase
7. Choline + Adenosine triphosphate => Phosphorylcholine + Adenosine diphosphate; catalyst: Choline/ethanolamine kinase (Chka)
8. Phosphorylcholine + Cytidine triphosphate + Hydrogen Ion => CDP-Choline + Pyrophosphate; catalyst: Choline-phosphate cytidylyltransferase (Pcyt1a)
9. CDP-Choline + DG(24:1(15Z)/22:6(4Z,7Z,10Z,13Z,16Z,19Z)/0:0) => Cytidine monophosphate + Hydrogen Ion + PC(24:1(15Z)/22:6(4Z,7Z,10Z,13Z,16Z,19Z)); catalyst: Choline/ethanolaminephosphotransferase
10. Phosphorylcholine => CDP-Choline; catalyst: Choline-phosphate cytidylyltransferase A (Pcyt2)
11. PS(24:1(15Z)/22:6(4Z,7Z,10Z,13Z,16Z,19Z)) => PE(24:1(15Z)/22:6(4Z,7Z,10Z,13Z,16Z,19Z)) + Carbon dioxide; catalyst: Phosphatidylserine decarboxylase

## Proteins
Ethanolamine-phosphate cytidylyltransferase (Pcyt2, Q6AZ30); Ethanolamine-phosphate cytidylyltransferase (Pcyt2, O88637); Phosphatidylethanolamine N-methyltransferase (Pemt, Q08388); Phosphatidylethanolamine N-methyltransferase (Pemt, Q5BK89); Choline-phosphate cytidylyltransferase; Choline/ethanolamine kinase; Choline/EthanolaminePhosphoTransferase

## Genes in the diagram
Pcyt1b, Etnk2, Selenoi, Pisd

## Metabolites
Adenosine diphosphate; Adenosine triphosphate; Carbon dioxide; CDP-Choline; CDP-ethanolamine; Choline; Cytidine monophosphate; Cytidine triphosphate; DG(24:1(15Z)/22:6(4Z,7Z,10Z,13Z,16Z,19Z)/0:0); Ethanolamine; Hydrogen Ion; O-Phosphoethanolamine; PC(24:1(15Z)/22:6(4Z,7Z,10Z,13Z,16Z,19Z)); PE(24:1(15Z)/22:6(4Z,7Z,10Z,13Z,16Z,19Z)); PE-NMe(24:1(15Z)/22:6(4Z,7Z,10Z,13Z,16Z,19Z)); PE-NMe2(24:1(15Z)/22:6(4Z,7Z,10Z,13Z,16Z,19Z)); Phosphorylcholine; PS(24:1(15Z)/22:6(4Z,7Z,10Z,13Z,16Z,19Z)); Pyrophosphate; S-Adenosylhomocysteine; S-Adenosylmethionine

## References
PMID 10493918, PMID 15489334, PMID 22673903, PMID 15057822, PMID 15632090